AGORA2 Enterococcus faecium 1231502: Nucleotide salvage pathway
Organism: Enterococcus faecium 1231502
4 reactions and 7 genes.

1. Adenine Phosphoribosyltransferase, EC 2.4.2.7, 2.4.2.8
   Adenine + 5-Phospho-alpha-D-ribose 1-diphosphate -> AMP + Diphosphate  (cytosol)
   Genes: EFQG_RS07330 or E6A31_RS06125

2. Guanine Phosphoribosyltransferase, EC 2.4.2.22, 2.4.2.7, 2.4.2.8
   Guanine + 5-Phospho-alpha-D-ribose 1-diphosphate -> GMP + Diphosphate  (cytosol)
   Genes: EFQG_RS15065

3. Hypoxanthine Phosphoribosyltransferase (Hypoxanthine), EC 2.4.2.8
   Hypoxanthine + 5-Phospho-alpha-D-ribose 1-diphosphate -> IMP + Diphosphate  (cytosol)
   Genes: EFQG_RS15065

4. uracil phosphoribosyltransferase, EC 2.4.2.9
   5-Phospho-alpha-D-ribose 1-diphosphate + uracil -> Diphosphate + UMP  (cytosol)
   Genes: EFQG_RS07140 and (upp or EFQG_RS13635 or WP_002294855.1 or EFQG_RS07140)

Genes: EFQG_RS07330, E6A31_RS06125, EFQG_RS15065, EFQG_RS07140, upp, EFQG_RS13635, WP_002294855.1